Glutathione metabolism in Gemmatimonas aurantiaca T-27
Subsystem of KBase model GCF_000010305.1, a genome-scale metabolic model of Gemmatimonas aurantiaca T-27. It holds 3 reactions and 11 genes.
The model file names no subsystems; reactions are grouped by the subsystem or pathway that their identifiers have in BiGG, VMH, KEGG or MetaCyc, so a group may be only a fragment of its pathway.

- H2O2 + 2 GSH -> 2 H2O + Oxidized glutathione in the cytosol. Glutathione:hydrogen-peroxide oxidoreductase (EC 1.11.1.9), encoded by GAU_RS05135.
- H2O + GSH <-> L-Glutamate + Cys-Gly in the cytosol. glutathione gamma-glutamylaminopeptidase (EC 2.3.2.2, 3.4.19.13), encoded by GAU_RS04765 and GAU_RS13945 and GAU_RS12030 and GAU_RS20465.
- H2O + Cys-Gly <-> Glycine + L-Cysteine in the cytosol. L-cysteinylglycine dipeptidase (EC 3.4.11.1, 3.4.11.2, 3.4.11.23), encoded by (GAU_RS04575 and GAU_RS16250) or GAU_RS08675 or (GAU_RS13285 and GAU_RS09890) or GAU_RS01100.